# Cardiolipin Biosynthesis CL(22:6(4Z,7Z,10Z,13Z,16Z,19Z)/14:0/20:5(5Z,8Z,11Z,14Z,17Z)/18:4(6Z,9Z,12Z,15Z)) (SMP0674016)

Organism: Rattus norvegicus
Category: Metabolite Pathway / Metabolic

## Description
Cardiolipin (CL) is an important component of the inner mitochondrial membrane where it constitutes about 20% of the total lipid composition. It is essential for the optimal function of numerous enzymes that are involved in mitochondrial energy metabolism (Wikipedia). Cardiolipin biosynthesis occurs mainly in the mitochondria, but there also exists an alternative synthesis route for CDP-diacylglycerol that takes place in the endoplasmic reticulum. This second route may supplement this pathway. All membrane-localized enzymes are coloured dark green in the image. First, dihydroxyacetone phosphate (or glycerone phosphate) from glycolysis is used by the cytosolic enzyme glycerol-3-phosphate dehydrogenase [NAD(+)] to synthesize sn-glycerol 3-phosphate. Second, the mitochondrial outer membrane enzyme glycerol-3-phosphate acyltransferase esterifies an acyl-group to the sn-1 position of sn-glycerol 3-phosphate to form 1-acyl-sn-glycerol 3-phosphate (lysophosphatidic acid or LPA). Third, the enzyme 1-acyl-sn-glycerol-3-phosphate acyltransferase converts LPA into phosphatidic acid (PA or 1,2-diacyl-sn-glycerol 3-phosphate) by esterifying an acyl-group to the sn-2 position of the glycerol backbone. PA is then transferred to the inner mitochondrial membrane to continue cardiolipin synthesis. Fourth, magnesium-dependent phosphatidate cytidylyltransferase catalyzes the conversion of PA into CDP-diacylglycerol. Fifth, CDP-diacylglycerol--glycerol-3-phosphate 3-phosphatidyltransferase synthesizes phosphatidylglycerophosphate (PGP). Sixth, phosphatidylglycerophosphatase and protein-tyrosine phosphatase dephosphorylates PGP to form phosphatidylglycerol (PG). Last, cardiolipin synthase catalyzes the synthesis of cardiolipin by transferring a phosphatidyl group from a second CDP-diacylglycerol to PG. It requires a divalent metal cation cofactor.

## References
PMID 15057822, PMID 22673903, PMID 15489334, PMID 15632090